Path2Models BMID000000140965: Reactions with no subsystem (part 4 of 6)
Organism: Verrucosispora maris (strain AB-18-032)
918 reactions and 753 genes.

reaction | equation | compartment | EC | gene rule | PMID
MNXR59606_i: alkane,reduced-flavoprotein:oxygen oxidoreductase (RH-hydroxylating) | H2O + an oxidized flavoprotein + a primary alcohol <=> a reduced flavoprotein + A + dioxygen | intracellular | 1.14.14.1 | MetaCyc_GI1P_506_MONOMER or MetaCyc_GI1P_519_MONOMER or MetaCyc_GI1P_528_MONOMER or MetaCyc_GI1P_548_MONOMER or MetaCyc_GI1P_1710_MONOMER or MetaCyc_GI1P_2124_MONOMER or MetaCyc_GI1P_2388_MONOMER or MetaCyc_GI1P_2408_MONOMER or MetaCyc_GI1P_2732_MONOMER or MetaCyc_GI1P_2800_MONOMER or MetaCyc_GI1P_3122_MONOMER or MetaCyc_GI1P_3547_MONOMER or MetaCyc_GI1P_4268_MONOMER or MetaCyc_GI1P_4896_MONOMER | -
MNXR61712_i | an N-acetyl-β-D-hexosaminide + H2O <=> an N-acetyl-β-D-hexosamine + A | intracellular | 3.2.1.52 | MetaCyc_GI1P_4716_MONOMER | -
MNXR61703_i | H2O + beta-D-mannoside <=> beta-D-mannose + A | intracellular | 3.2.1.25 | MetaCyc_GI1P_1342_MONOMER | -
MNXR22261_i | H(+) + 2-iminoacetate + hydrogen peroxide <=> glycine + dioxygen | intracellular | 1.4.3.19 | MetaCyc_GI1P_5296_MONOMER | -
MNXR63891_i | 2-amino-3-hydroxybutanoic acid <=> glycine + acetaldehyde | intracellular | 4.1.2.5 | MetaCyc_GI1P_2876_MONOMER or MetaCyc_GI1P_3541_MONOMER or MetaCyc_GI1P_4479_MONOMER | -
MNXR1047_i | 2 H2O + acetaldehyde <=> hydrogen peroxide + ethanol | intracellular | 1.11.1.6 | MetaCyc_GI1P_2849_MONOMER or MetaCyc_GI1P_2964_MONOMER or MetaCyc_GI1P_3962_MONOMER or MetaCyc_GI1P_5845_MONOMER | -
MNXR9226_i | H2O + cobalt-precorrin-5A <=> H(+) + cobalt-precorrin-5B + acetaldehyde | intracellular | 3.7.1.12 | - | -
MNXR9218_i | 2 H(+) + S-adenosyl-L-homocysteine + cobalt-precorrin-6A <=> S-adenosyl-L-methionine + cobalt-precorrin-5B | intracellular | 2.1.1.195 | - | -
MNXR4115_i | H(+) + precorrin-3A(7-) + S-adenosyl-L-homocysteine <=> S-adenosyl-L-methionine + precorrin-2(7-) | intracellular | 2.1.1.130 | - | -
MNXR63613_i | 4 H(+) + cobalt-precorrin-2 <=> precorrin-2(7-) + Co(2+) | intracellular | 4.99.1.3 | - | -
MNXR9219_i | 2 H(+) + S-adenosyl-L-methionine + cobalt-precorrin-7 <=> CO(2) + S-adenosyl-L-homocysteine + cobalt-precorrin-8x | intracellular | 2.1.1.196 | - | -
MNXR37818_i | cobalt-precorrin-8x <=> cobyrinate | intracellular | - | - | -
MNXR17541_i | H(+) + S-adenosyl-L-homocysteine + cobalt-precorrin-7 <=> S-adenosyl-L-methionine + cobalt-precorrin-6B | intracellular | 2.1.1.- | - | -
MNXR1262_i | H(+) + cobalt-precorrin-6A + NADPH <=> cobalt-precorrin-6B + NADP(+) | intracellular | - | - | -
MNXR23480_i | H2O + NADP(+) + 1-chloro-4-nitrosobenzene <=> H(+) + 4-chloronitrobenzene + NADPH | intracellular | - | - | -
MNXR21510_i | H(+) + a 3-oxo-pimelyl-[acp] methyl ester + NADPH <=> a 3R-hydroxypimelyl-[acp] methyl ester + NADP(+) | intracellular | 1.1.1.100 | MetaCyc_GI1P_535_MONOMER or MetaCyc_GI1P_4235_MONOMER | -
MNXR21511_i | a 3R-hydroxypimelyl-[acp] methyl ester <=> an enoylpimelyl-[acp] methyl ester + H2O | intracellular | 4.2.1.59 | - | -
MNXR64040_i | H(+) + a cis,cis-delta7,19-3-oxo-C38:2-[acp] + NADPH <=> a cis,cis-delta7,19-3-hydroxyC38:2-[acp] + NADP(+) | intracellular | 1.1.1.100 | MetaCyc_GI1P_535_MONOMER or MetaCyc_GI1P_4235_MONOMER or MetaCyc_GI1P_166_MONOMER | -
MNXR64074_i | H(+) + a cis,cis-delta21,39-3-oxo-C58:2-[acp] + NADPH <=> a cis,cis-delta21,39-3-hydroxyC58:2-[acp] + NADP(+) | intracellular | 1.1.1.100 | MetaCyc_GI1P_535_MONOMER or MetaCyc_GI1P_4235_MONOMER or MetaCyc_GI1P_166_MONOMER | -
MNXR64085_i | H(+) + a cis,cis-delta11,29-3-oxo-C48:2-[acp] + NADPH <=> a cis,cis-delta11,29-3-hydroxy C48:2-[acp] + NADP(+) | intracellular | 1.1.1.100 | MetaCyc_GI1P_535_MONOMER or MetaCyc_GI1P_4235_MONOMER or MetaCyc_GI1P_166_MONOMER | -
MNXR64091_i | H(+) + a cis,cis-delta19,31-3-oxo-C50:2-[acp] + NADPH <=> a cis,cis-delta19,31-3-hydroxyC50:2-[acp] + NADP(+) | intracellular | 1.1.1.100 | MetaCyc_GI1P_535_MONOMER or MetaCyc_GI1P_4235_MONOMER or MetaCyc_GI1P_166_MONOMER | -
MNXR20965_i | H(+) + a 3-oxo-cis-Δ7-tetradecenoyl-[acp] + NADPH <=> a 3R-hydroxy cis Δ7-tetradecenoyl-[acp] + NADP(+) | intracellular | 1.1.1.100 | MetaCyc_GI1P_535_MONOMER or MetaCyc_GI1P_4235_MONOMER or MetaCyc_GI1P_166_MONOMER | -
MNXR20966_i | a 3R-hydroxy cis Δ7-tetradecenoyl-[acp] <=> a trans-Δ3-cis-Δ7-tetradecenoyl-[acp] + H2O | intracellular | 4.2.1.59 | - | -
MNXR23892_i | H(+) + a 3-oxo-cis-vaccenoyl-[acp] + NADPH <=> a (R)-3-hydroxy-cis-vaccenoyl-[acp] + NADP(+) | intracellular | 1.1.1.100 | MetaCyc_GI1P_535_MONOMER or MetaCyc_GI1P_4235_MONOMER | -
MNXR23893_i | a (R)-3-hydroxy-cis-vaccenoyl-[acp] <=> a cis-vaccen-2-enoyl-[acp] + H2O | intracellular | 4.2.1.59 | - | -
MNXR64031_i | H(+) + a cis,cis-delta13,25-3-oxo-C44:2-[acp] + NADPH <=> a cis,cis-delta13,25-3-hydroxyC44:2-[acp] + NADP(+) | intracellular | 1.1.1.100 | MetaCyc_GI1P_535_MONOMER or MetaCyc_GI1P_4235_MONOMER or MetaCyc_GI1P_166_MONOMER | -
MNXR24381_i | a (1'-hydroxy-3',5'-dioxo-2'-(3''-oxobutanoyl)cyclohexyl)-3,5-dioxohexanethioate-[PKS-acp] + NADPH <=> a (1',5'-dihydroxy-3'-oxo-2'-(3''-oxobutanoyl)cyclohexyl)-3,5-dioxohexanethioate-[PKS-acp] + NADP(+) | intracellular | 1.3.1.- | MetaCyc_GI1P_1074_MONOMER or MetaCyc_GI1P_1169_MONOMER or MetaCyc_GI1P_1265_MONOMER or MetaCyc_GI1P_1955_MONOMER or MetaCyc_GI1P_2004_MONOMER or MetaCyc_GI1P_2015_MONOMER or MetaCyc_GI1P_2496_MONOMER or MetaCyc_GI1P_3071_MONOMER or MetaCyc_GI1P_3218_MONOMER or MetaCyc_GI1P_3702_MONOMER or MetaCyc_GI1P_4374_MONOMER or MetaCyc_GI1P_4549_MONOMER or MetaCyc_GI1P_5301_MONOMER | -
MNXR64043_i | H(+) + a cis-delta21-3-oxo-C40:1-[acp] + NADPH <=> a cis-delta21-3-hydroxyC40:1-[acp] + NADP(+) | intracellular | 1.1.1.100 | MetaCyc_GI1P_535_MONOMER or MetaCyc_GI1P_4235_MONOMER | -
MNXR64021_i | H(+) + a cis-delta11-3-oxo-C30:1-[acp] + NADPH <=> a cis-delta11-3-hydroxyC30:1-[acp] + NADP(+) | intracellular | 1.1.1.100 | MetaCyc_GI1P_535_MONOMER or MetaCyc_GI1P_4235_MONOMER | -
MNXR64035_i | H(+) + a cis-delta9-3-oxo-C28:1-[acp] + NADPH <=> a cis-delta9-3-hydroxyC28:1-[acp] + NADP(+) | intracellular | 1.1.1.100 | MetaCyc_GI1P_535_MONOMER or MetaCyc_GI1P_4235_MONOMER | -
MNXR64079_i | H(+) + a cis,cis-delta17,29-3-oxo-C48:2-[acp] + NADPH <=> a cis,cis-delta17,29-3-hydroxyC48:2-[acp] + NADP(+) | intracellular | 1.1.1.100 | MetaCyc_GI1P_535_MONOMER or MetaCyc_GI1P_4235_MONOMER or MetaCyc_GI1P_166_MONOMER | -
MNXR21506_i | H(+) + a 3-oxo-glutaryl-[acp] methyl ester + NADPH <=> a 3R-hydroxyglutaryl-[acp] methyl ester + NADP(+) | intracellular | 1.1.1.100 | MetaCyc_GI1P_535_MONOMER or MetaCyc_GI1P_4235_MONOMER | -
MNXR21507_i | a 3R-hydroxyglutaryl-[acp] methyl ester <=> an enoylglutaryl-[acp] methyl ester + H2O | intracellular | 4.2.1.59 | - | -
MNXR23888_i | H(+) + a 3-oxo-petroslinoyl-[acp] + NADPH <=> a (R)-3-hydroxypetroselinoyl-[acp] + NADP(+) | intracellular | 1.1.1.100 | MetaCyc_GI1P_535_MONOMER or MetaCyc_GI1P_4235_MONOMER | -
MNXR23889_i | a petrosel-2-enoyl-[acp] + H2O <=> a (R)-3-hydroxypetroselinoyl-[acp] | intracellular | 4.2.1.- | - | -
MNXR64059_i | H(+) + a cis,cis-delta19,37-3-oxo-C56:2-[acp] + NADPH <=> a cis,cis-delta19,37-3-hydroxy-C56:2-[acp] + NADP(+) | intracellular | 1.1.1.100 | MetaCyc_GI1P_535_MONOMER or MetaCyc_GI1P_4235_MONOMER or MetaCyc_GI1P_166_MONOMER | -
MNXR64065_i | H(+) + a cis,cis-delta15,27-3-oxo-C46:2-[acp] + NADPH <=> a cis,cis-delta15,27-3-hydroxyC46:2-[acp] + NADP(+) | intracellular | 1.1.1.100 | MetaCyc_GI1P_535_MONOMER or MetaCyc_GI1P_4235_MONOMER or MetaCyc_GI1P_166_MONOMER | -
RXN-14050 | 1-pyrroline-3-hydroxy-5-carboxylate + NADP(+) + 2 H2O <=> NADPH + H(+) + 4-hydroxy-L-glutamate: C5H8NO5 | intracellular | - | MetaCyc_GI1P_1062_MONOMER or MetaCyc_GI1P_5772_MONOMER | -
MNXR64073_i | H(+) + a cis,cis-delta9,27-3-oxo-C46:2-[acp] + NADPH <=> a cis,cis-delta9,27-3-hydroxyC46:2-[acp] + NADP(+) | intracellular | 1.1.1.100 | MetaCyc_GI1P_535_MONOMER or MetaCyc_GI1P_4235_MONOMER or MetaCyc_GI1P_166_MONOMER | -
MNXR55919_i: squalene synthase | H(+) + 2 Farnesyl diphosphate + NADPH <=> 2 diphosphate(3-) + squalene + NADP(+) | intracellular | 2.5.1.21 | MetaCyc_GI1P_202_MONOMER | -
MNXR23878_i | H(+) + NADPH + a 3-oxo-myristoyl-[acp] <=> NADP(+) + an (3R)-3-hydroxymyristoyl-[acp] | intracellular | 1.1.1.100 | MetaCyc_GI1P_535_MONOMER or MetaCyc_GI1P_4235_MONOMER | -
MNXR23879_i | H2O + a trans tetradec-2-enoyl-[acp] <=> an (3R)-3-hydroxymyristoyl-[acp] | intracellular | 4.2.1.59 | - | -
MNXR64011_i | H(+) + a cis,cis-delta13,31-3-oxo-C50:2-[acp] + NADPH <=> a cis,cis-delta13,31-3-hydroxy C50:2-[acp] + NADP(+) | intracellular | 1.1.1.100 | MetaCyc_GI1P_535_MONOMER or MetaCyc_GI1P_4235_MONOMER or MetaCyc_GI1P_166_MONOMER | -
MNXR32099_i | H(+) + NADPH + precorrin-6A <=> NADP(+) + precorrin-6B | intracellular | 1.3.1.54 | - | -
MNXR64037_i | H(+) + a cis,cis-delta9,21-3-oxo-C40:2-[acp] + NADPH <=> a cis,cis-delta9,21-3-hydroxyC40:2-[acp] + NADP(+) | intracellular | 1.1.1.100 | MetaCyc_GI1P_535_MONOMER or MetaCyc_GI1P_4235_MONOMER or MetaCyc_GI1P_166_MONOMER | -
MNXR23871_i | H(+) + NADPH + a 3-oxo-decanoyl-[acp] <=> NADP(+) + an (R)-3-hydroxydecanoyl-[acp] | intracellular | 1.1.1.100 | MetaCyc_GI1P_535_MONOMER or MetaCyc_GI1P_4235_MONOMER | -
MNXR20342_i | H2O + a trans-Δ2-decenoyl-[acp] <=> an (R)-3-hydroxydecanoyl-[acp] | intracellular | 4.2.1.59 | - | -
MNXR64025_i | H(+) + a cis,cis-delta17,35-3-oxo-C54:2-[acp] + NADPH <=> a cis,cis-delta17,35-3-hydroxyC54:2-[acp] + NADP(+) | intracellular | 1.1.1.100 | MetaCyc_GI1P_535_MONOMER or MetaCyc_GI1P_4235_MONOMER or MetaCyc_GI1P_166_MONOMER | -
MNXR64058_i | H(+) + a cis,cis-delta5,17-3-oxo-C36:2-[acp] + NADPH <=> a cis,cis-delta5,17-3-hydroxyC36:2[acp] + NADP(+) | intracellular | 1.1.1.100 | MetaCyc_GI1P_535_MONOMER or MetaCyc_GI1P_4235_MONOMER or MetaCyc_GI1P_166_MONOMER | -
MNXR64075_i | H(+) + a cis,cis-delta11,23-3-oxo-C42:2-[acp] + NADPH <=> a cis,cis-delta11,23-3-hydroxyC42:2-[acp] + NADP(+) | intracellular | 1.1.1.100 | MetaCyc_GI1P_535_MONOMER or MetaCyc_GI1P_4235_MONOMER or MetaCyc_GI1P_166_MONOMER | -
MNXR5632_i | H(+) + oxalatosuccinate(3-) + NADPH <=> D-threo-isocitrate(3-) + NADP(+) | intracellular | 1.1.1.-, 1.1.1.42 | MetaCyc_GI1P_5197_MONOMER | -
MNXR444_i | H2O + cis-aconitate(3-) <=> D-threo-isocitrate(3-) | intracellular | 4.2.1.3 | - | -
RXN-14047 | citrate <=> D-threo-isocitrate(3-) | intracellular | - | MetaCyc_GI1P_4261_MONOMER | -
MNXR3069_i | D-threo-isocitrate(3-) + NADP(+) <=> CO(2) + 2-oxoglutarate + NADPH | intracellular | 1.1.1.42 | MetaCyc_GI1P_5197_MONOMER | -
MNXR64061_i | H(+) + 2-carboxyl-cerotoyl-CoA <=> hexacosanoyl-CoA + CO(2) | intracellular | 6.4.1.3 | MetaCyc_GI1P_45_MONOMER | -
MNXR20389_i | glycine + a [glycine-cleavage complex H protein] N6-lipoyl-L-lysine <=> a [glycine-cleavage complex H protein] N6-aminomethyldihydrolipoyl-L-lysine + CO(2) | intracellular | 1.4.4.2 | MetaCyc_GI1P_3259_MONOMER | -
MNXR21674_i | H(+) + dehydroprephenate <=> CO(2) + H2O + 3-(cyclohexa-1,3-dien-1-yl)-2-oxopropanoate | intracellular | - | - | -
MNXR62455_i | AH2 + 3-(cyclohexa-1,3-dien-1-yl)-2-oxopropanoate <=> an oxidized electron acceptor + 3-[(1S)-cyclohex-3-en-1-yl)]-2-oxopropanoate | intracellular | - | - | -
MNXR62454_i | AH2 + prephenate <=> dehydroprephenate + an oxidized electron acceptor | intracellular | - | - | -
MNXR62396_i | 2 H2O + chlorite + an oxidized electron acceptor <=> H(+) + perchlorate + AH2 | intracellular | 1.97.1.- | - | -
MNXR57803_i: Chlorite:acceptor oxidoreductase | H(+) + H2O + chlorite + an oxidized electron acceptor <=> AH2 + chlorate | intracellular | 1.97.1.1 | - | -
MNXR63794_i | H(+) + an octanoyl-[acp] + malonyl-CoA <=> CoA + CO(2) + a 3-oxo-decanoyl-[acp] | intracellular | 2.3.1.41 | MetaCyc_GI1P_539_MONOMER or MetaCyc_GI1P_540_MONOMER or MetaCyc_GI1P_541_MONOMER or MetaCyc_GI1P_542_MONOMER or MetaCyc_GI1P_2527_MONOMER or MetaCyc_GI1P_3854_MONOMER or MetaCyc_GI1P_3855_MONOMER or MetaCyc_GI1P_4070_MONOMER or MetaCyc_GI1P_4641_MONOMER | -
MNXR37882_i | CO(2) + a 3-oxo-decanoyl-[acp] + holo-[acyl-carrier protein] <=> an octanoyl-[acp] + a malonyl-[acp] | intracellular | 2.3.1.41 | - | -
MNXR23950_i | H(+) + NADH(2-) + a trans oct-2-enoyl-[acp] <=> an octanoyl-[acp] + NAD(+) | intracellular | 1.3.1.9 | MetaCyc_GI1P_4234_MONOMER | -
MNXR23484_i | H2O + NAD(+) + 2-amino-5-chloromuconate semialdehyde <=> 2 H(+) + NADH(2-) + 2-amino-5-chloromuconate | intracellular | - | MetaCyc_GI1P_2667_MONOMER | -
MNXR23954_i | H(+) + NADH(2-) + a trans hexadecenoyl-[acp] <=> a palmitoyl-[acp] + NAD(+) | intracellular | 1.3.1.9 | MetaCyc_GI1P_4234_MONOMER | -
MNXR63788_i | H(+) + a palmitoyl-[acp] + malonyl-CoA <=> a 3-oxo-stearoyl-[acp] + CoA + CO(2) | intracellular | 2.3.1.41 | MetaCyc_GI1P_539_MONOMER or MetaCyc_GI1P_540_MONOMER or MetaCyc_GI1P_541_MONOMER or MetaCyc_GI1P_542_MONOMER or MetaCyc_GI1P_2527_MONOMER or MetaCyc_GI1P_3854_MONOMER or MetaCyc_GI1P_3855_MONOMER or MetaCyc_GI1P_4070_MONOMER or MetaCyc_GI1P_4641_MONOMER | -
RXN3O-1803 | a palmitoyl-[acp] + a malonyl-[acp] <=> a 3-oxo-stearoyl-[acp] + CO(2) + holo-[acyl-carrier protein] | intracellular | - | - | -
MNXR64084_i | a cis-delta15-C34:1-[acp] + a malonyl-[acp] <=> a cis-delta17-3-oxo-C36:1-[acp] + CO(2) + holo-[acyl-carrier protein] | intracellular | 2.3.1.41 | - | -
MNXR64033_i | a cis-delta7-C26:1-[acp] + a malonyl-[acp] <=> a cis-delta9-3-oxo-C28:1-[acp] + CO(2) + holo-[acyl-carrier protein] | intracellular | 2.3.1.41 | - | -
MNXR64018_i | a cis-delta19-C38:1-[acp] + a malonyl-[acp] <=> a cis-delta21-3-oxo-C40:1-[acp] + CO(2) + holo-[acyl-carrier protein] | intracellular | 2.3.1.41 | - | -
MNXR37883_i | CO(2) + a 3-oxo-dodecanoyl-[acp] + holo-[acyl-carrier protein] <=> a decanoyl-[acp] + a malonyl-[acp] | intracellular | 2.3.1.41 | - | -
MNXR24531_i | CoA + CO(2) + a 3-oxo-behenoyl-[acp] <=> icosanoyl-CoA(4-) + a malonyl-[acp] | intracellular | 2.3.1.41 | MetaCyc_GI1P_539_MONOMER or MetaCyc_GI1P_540_MONOMER or MetaCyc_GI1P_541_MONOMER or MetaCyc_GI1P_542_MONOMER or MetaCyc_GI1P_2527_MONOMER or MetaCyc_GI1P_2741_MONOMER or MetaCyc_GI1P_2742_MONOMER or MetaCyc_GI1P_3854_MONOMER or MetaCyc_GI1P_3855_MONOMER or MetaCyc_GI1P_4070_MONOMER or MetaCyc_GI1P_4080_MONOMER or MetaCyc_GI1P_4641_MONOMER | -
MNXR37881_i | CO(2) + a 3-oxo-octanoyl-[acp] + holo-[acyl-carrier protein] <=> a malonyl-[acp] + a hexanoyl-[acp] | intracellular | 2.3.1.41 | - | -
MNXR37884_i | CO(2) + a 3-oxo-myristoyl-[acp] + holo-[acyl-carrier protein] <=> a dodecanoyl-[acp] + a malonyl-[acp] | intracellular | 2.3.1.41 | - | -
MNXR62388_i | a 3-oxo-glutaryl-[acp] methyl ester + CoA + CO(2) <=> a malonyl-[acp] + malonyl-CoA methyl ester | intracellular | 2.3.1.180 | MetaCyc_GI1P_2403_MONOMER or MetaCyc_GI1P_4052_MONOMER or MetaCyc_GI1P_4091_MONOMER or MetaCyc_GI1P_4639_MONOMER | -
MNXR19386_i | CoA + CO(2) + an acetoacetyl-[acp] <=> acetyl-CoA(4-) + a malonyl-[acp] | intracellular | 2.3.1.180 | MetaCyc_GI1P_2403_MONOMER or MetaCyc_GI1P_2741_MONOMER or MetaCyc_GI1P_2742_MONOMER or MetaCyc_GI1P_4052_MONOMER or MetaCyc_GI1P_4091_MONOMER or MetaCyc_GI1P_4639_MONOMER | -
MNXR22325_i | CoA + 3,22-dioxochol-4-en-24-oyl-CoA <=> acetyl-CoA(4-) + 3-oxo-23,24-bisnorchol-4-en-22-oyl-CoA | intracellular | 2.3.1.16 | MetaCyc_GI1P_1466_MONOMER | -
MNXR63213_i | CoA + 3-oxoadipyl-CoA(5-) <=> acetyl-CoA(4-) + succinyl-CoA | intracellular | 2.3.1.174 | MetaCyc_GI1P_1466_MONOMER | -
MNXR62056_i | succinate(2-) + oxalyl-CoA(5-) <=> oxalate(2-) + succinyl-CoA | intracellular | 2.8.3.2 | - | -
MNXR62144_i | succinate(2-) + 4-methyl-3-oxoadipyl-CoA <=> 4-methyl-3-oxoadipate + succinyl-CoA | intracellular | 2.8.3.6 | MetaCyc_GI1P_3050_MONOMER or MetaCyc_GI1P_3051_MONOMER | -
MNXR61631_i | 3-oxoadipate + succinyl-CoA <=> 3-oxoadipyl-CoA(5-) + succinate(2-) | intracellular | 2.8.3.6 | MetaCyc_GI1P_3050_MONOMER or MetaCyc_GI1P_3051_MONOMER | -
MNXR64187_i | ADP + phosphate + succinyl-CoA <=> CoA + succinate(2-) + ATP | intracellular | 6.2.1.5 | MetaCyc_GI1P_5216_MONOMER or MetaCyc_GI1P_5217_MONOMER | -
MNXR62033_i | (R)-methylmalonyl-CoA <=> succinyl-CoA | intracellular | 5.4.99.2 | MetaCyc_GI1P_856_MONOMER or MetaCyc_GI1P_4969_MONOMER | -
MNXR63636_i | H(+) + NADPH + succinyl-CoA <=> CoA + 4-oxobutanoate + NADP(+) | intracellular | 1.2.1.76 | MetaCyc_GI1P_1940_MONOMER or MetaCyc_GI1P_2592_MONOMER | -
MNXR56842_i: Acetyl-CoA:2-deoxystreptamine-antibiotic N3'-acetyltransferase | CoA + N(3')-acetyl-2-deoxystreptamine antibiotic <=> a 2-deoxystreptamine antibiotic + acetyl-CoA(4-) | intracellular | 2.3.1.81 | MetaCyc_GI1P_2705_MONOMER | -
MNXR20687_i | acetoacetate + L-3-aminobutanoyl-CoA(3-) <=> acetyl-CoA(4-) + (5S)-5-amino-3-oxohexanoic acid zwitterion | intracellular | - | MetaCyc_GI1P_5520_MONOMER | -
MNXR37180_i | CoA + 1-O-acetylmaltose <=> acetyl-CoA(4-) + beta-maltose | intracellular | 2.3.1.79 | MetaCyc_GI1P_5155_MONOMER | -
MNXR61672_i | starch + H2O <=> glucose + beta-maltose | intracellular | 3.2.1.1 | MetaCyc_GI1P_819_MONOMER or MetaCyc_GI1P_4665_MONOMER or MetaCyc_GI1P_4943_MONOMER or MetaCyc_GI1P_5050_MONOMER | -
MNXR62565_i | starch + H2O <=> D-glucopyranose + linear maltodextrin + beta-maltose | intracellular | 3.2.1.- | MetaCyc_GI1P_819_MONOMER or MetaCyc_GI1P_4665_MONOMER or MetaCyc_GI1P_4943_MONOMER or MetaCyc_GI1P_5050_MONOMER | -
MNXR61690_i | alpha,alpha-trehalose + linear maltodextrin <=> a maltooligosyl-trehalose | intracellular | 3.2.1.141 | MetaCyc_GI1P_819_MONOMER or MetaCyc_GI1P_3769_MONOMER or MetaCyc_GI1P_4665_MONOMER or MetaCyc_GI1P_4943_MONOMER or MetaCyc_GI1P_5050_MONOMER | -
MNXR61837_i | linear maltodextrin <=> a maltooligosyl-trehalose | intracellular | 5.4.99.15 | MetaCyc_GI1P_3770_MONOMER | -
MNXR63227_i | H2O + glycogen <=> linear maltodextrin | intracellular | 3.2.1.68 | MetaCyc_GI1P_3771_MONOMER | -
MNXR39730_i | beta-D-glucose + alpha-maltotetraose <=> alpha-maltotriose + beta-maltose | intracellular | 2.4.1.25 | - | -
MNXR39720_i | H2O + alpha-maltotriose <=> beta-maltose + alpha-D-glucose | intracellular | 3.2.1.20 | MetaCyc_GI1P_4179_MONOMER | -
MNXR61734_i | H2O + alpha-D-glucose <=> alpha-maltohexaose + alpha-D-glucose | intracellular | 3.2.1.1, 3.2.1.98 | MetaCyc_GI1P_819_MONOMER or MetaCyc_GI1P_4665_MONOMER or MetaCyc_GI1P_4943_MONOMER or MetaCyc_GI1P_5050_MONOMER | -
MNXR61869_i | H2O + alpha-D-glucose <=> alpha-maltopentaose + alpha-D-glucose | intracellular | 3.2.1.1 | MetaCyc_GI1P_819_MONOMER or MetaCyc_GI1P_4665_MONOMER or MetaCyc_GI1P_4943_MONOMER or MetaCyc_GI1P_5050_MONOMER | -
MNXR61970_i | alpha-D-glucose <=> glycogen | intracellular | 2.4.1.18 | MetaCyc_GI1P_1893_MONOMER | -
MNXR61973_i | limit dextrin + alpha-D-glucose 1-phosphate(2-) <=> glycogen + phosphate | intracellular | 2.4.1.1 | - | -
MNXR36795_i | phosphate + α-kojibiose <=> beta-D-glucose 1-phosphate(2-) + alpha-D-glucose | intracellular | 2.4.1.230 | MetaCyc_GI1P_448_MONOMER | -
MNXR37313_i | beta-D-glucose 1-phosphate(2-) <=> alpha-D-glucose 1-phosphate(2-) | intracellular | - | - | -
MNXR39737_i | alpha-maltotriose + alpha-D-glucose 1-phosphate(2-) <=> alpha-maltotetraose + phosphate | intracellular | 2.4.1.1 | - | -
MNXR63884_i | H2O + limit dextrin <=> alpha-maltotetraose + a debranched limit dextrin | intracellular | 3.2.1.33 | MetaCyc_GI1P_603_MONOMER or MetaCyc_GI1P_3631_MONOMER or MetaCyc_GI1P_3771_MONOMER or MetaCyc_GI1P_3978_MONOMER or MetaCyc_GI1P_4150_MONOMER or MetaCyc_GI1P_4911_MONOMER or MetaCyc_GI1P_5528_MONOMER | -
MNXR19762_i | beta-D-glucose + a debranched limit dextrin <=> a limit dextrin with short branches + H2O | intracellular | 3.2.1.33 | MetaCyc_GI1P_603_MONOMER or MetaCyc_GI1P_3631_MONOMER or MetaCyc_GI1P_3978_MONOMER or MetaCyc_GI1P_4150_MONOMER or MetaCyc_GI1P_4911_MONOMER or MetaCyc_GI1P_5528_MONOMER | -
MNXR63669_i | limit dextrin <=> a limit dextrin with short branches | intracellular | 2.4.1.25 | MetaCyc_GI1P_4150_MONOMER | -
MNXR37839_i | alpha-D-glucose 1-phosphate(2-) <=> a debranched limit dextrin + phosphate | intracellular | 2.4.1.1 | - | -
MNXR33042_i: D-Glucose-1-phosphate phosphohydrolase | H2O + alpha-D-glucose 1-phosphate(2-) <=> D-glucopyranose + phosphate | intracellular | 3.1.3.10 | - | -
MNXR61962_i | D-glucopyranose <=> keto-D-fructose | intracellular | 5.3.1.5 | MetaCyc_GI1P_4946_MONOMER | -
MNXR14470_i | H2O + nigerose <=> 2 alpha-D-glucose | intracellular | 3.2.1.-, 3.2.1.20, 3.2.1.3 | MetaCyc_GI1P_223_MONOMER or MetaCyc_GI1P_700_MONOMER or MetaCyc_GI1P_1170_MONOMER or MetaCyc_GI1P_1252_MONOMER or MetaCyc_GI1P_1288_MONOMER or MetaCyc_GI1P_1296_MONOMER or MetaCyc_GI1P_1661_MONOMER or MetaCyc_GI1P_1703_MONOMER or MetaCyc_GI1P_1751_MONOMER or MetaCyc_GI1P_1837_MONOMER or MetaCyc_GI1P_1907_MONOMER or MetaCyc_GI1P_1943_MONOMER or MetaCyc_GI1P_1994_MONOMER or MetaCyc_GI1P_2367_MONOMER or MetaCyc_GI1P_2611_MONOMER or MetaCyc_GI1P_2837_MONOMER or MetaCyc_GI1P_3601_MONOMER or MetaCyc_GI1P_3892_MONOMER or MetaCyc_GI1P_3921_MONOMER or MetaCyc_GI1P_3938_MONOMER or MetaCyc_GI1P_4122_MONOMER or MetaCyc_GI1P_4149_MONOMER or MetaCyc_GI1P_4643_MONOMER or MetaCyc_GI1P_5259_MONOMER or MetaCyc_GI1P_5853_MONOMER | -
MNXR61972_i | ADP + alpha-D-glucose <=> ADP-D-glucose + alpha-D-glucose | intracellular | 2.4.1.21 | MetaCyc_GI1P_1901_MONOMER | -
MNXR63373_i | alpha-D-glucose <=> starch | intracellular | 2.4.1.18 | MetaCyc_GI1P_1893_MONOMER | -
MNXR22478_i | starch + H2O <=> a large-branched glucan | intracellular | 3.2.1.1 | MetaCyc_GI1P_819_MONOMER or MetaCyc_GI1P_4665_MONOMER or MetaCyc_GI1P_4943_MONOMER or MetaCyc_GI1P_5050_MONOMER | -
MNXR62020_i | H2O + alpha-D-glucose <=> alpha-D-glucose + alpha-D-glucose | intracellular | 3.2.1.20 | MetaCyc_GI1P_4179_MONOMER | -
MNXR14493_i | H2O + alpha-maltose <=> 2 alpha-D-glucose | intracellular | 3.2.1.107, 3.2.1.20, 3.2.1.22, 3.2.1.48, 3.2.1.84 | MetaCyc_GI1P_4179_MONOMER | -
MNXR22870_i | H(+) + alpha,alpha-trehalose 6-phosphate(2-) + ADP <=> alpha-D-glucose 6-phosphate(2-) + ADP-D-glucose | intracellular | 2.4.1.- | MetaCyc_GI1P_4498_MONOMER or MetaCyc_GI1P_4854_MONOMER | -
MNXR61575_i | H(+) + alpha-D-glucose 6-phosphate(2-) + GDP-D-glucose <=> H(+) + GDP(2-) + alpha,alpha-trehalose 6-phosphate(2-) | intracellular | 2.4.1.36 | MetaCyc_GI1P_4498_MONOMER or MetaCyc_GI1P_4854_MONOMER | -
MNXR63988_i | H2O + dGDP + an oxidized NrdH glutaredoxin-like protein <=> GDP(2-) + a reduced NrdH glutaredoxin-like protein | intracellular | 1.17.4.- | - | -
MNXR63987_i | H2O + dADP + an oxidized NrdH glutaredoxin-like protein <=> ADP + a reduced NrdH glutaredoxin-like protein | intracellular | 1.17.4.- | - | -
MNXR62119_i | CDP + an oxidized NrdH glutaredoxin-like protein <=> H2O + dCDP + a reduced NrdH glutaredoxin-like protein | intracellular | 1.17.4.- | - | -
MNXR63986_i | UDP + a reduced NrdH glutaredoxin-like protein <=> H2O + dUDP + an oxidized NrdH glutaredoxin-like protein | intracellular | 1.17.4.- | - | -
MNXR55552_i | H(+) + guanosine 3',5'-bis(diphosphate) + AMP <=> ATP + GDP(2-) | intracellular | 2.7.6.5 | MetaCyc_GI1P_4518_MONOMER | -
MNXR61591_i | H(+) + a dolichyl phosphate + GDP-alpha-D-mannose <=> GDP(2-) + a dolichyl β-D-mannosyl phosphate | intracellular | 2.4.1.83 | MetaCyc_GI1P_1977_MONOMER | -
MNXR54908_i | H(+) + (S)-lactate + GTP <=> H(+) + (2S)-2-phospholactate + GDP(2-) | intracellular | - | - | -
MNXR62520_i | H(+) + 2-O-(alpha-D-glucopyranosyl)-3-O-phospho-D-glycerate + GDP-alpha-D-mannose <=> H(+) + GDP(2-) + 2-[2-O-(α-D-mannopyranosyl)-α-D-glucopyranosyl]-3-phospho-D-glycerate | intracellular | 2.4.1.270 | - | -
MNXR37496_i | H2O + 2-[2-O-(α-D-mannopyranosyl)-α-D-glucopyranosyl]-3-phospho-D-glycerate <=> 2-[2-O-(α-D-mannopyranosyl)-α-D-glucopyranosyl]-D-glycerate + phosphate | intracellular | 3.1.3.- | - | -
MNXR23952_i | H(+) + NADH(2-) + a trans dodec-2-enoyl-[acp] <=> a dodecanoyl-[acp] + NAD(+) | intracellular | 1.3.1.9 | - | -
MNXR63796_i | H(+) + a dodecanoyl-[acp] + malonyl-CoA <=> CoA + CO(2) + a 3-oxo-myristoyl-[acp] | intracellular | 2.3.1.41 | MetaCyc_GI1P_539_MONOMER or MetaCyc_GI1P_540_MONOMER or MetaCyc_GI1P_541_MONOMER or MetaCyc_GI1P_542_MONOMER or MetaCyc_GI1P_2527_MONOMER or MetaCyc_GI1P_3854_MONOMER or MetaCyc_GI1P_3855_MONOMER or MetaCyc_GI1P_4070_MONOMER or MetaCyc_GI1P_4641_MONOMER | -
MNXR11510_i | 2 H(+) + urea-1-carboxylate + ADP + phosphate <=> urea + CO(2) + H2O + ATP | intracellular | 6.3.4.6 | - | -
MNXR22554_i | H(+) + urea + L-canaline <=> L-canavanine + H2O | intracellular | 3.5.3.1 | MetaCyc_GI1P_674_MONOMER or MetaCyc_GI1P_2958_MONOMER or MetaCyc_GI1P_4967_MONOMER | -
MNXR23934_i | H(+) + NADH(2-) + a trans-octadec-2-enoyl-[acp] <=> a stearoyl-[acp] + NAD(+) | intracellular | 1.3.1.9 | - | -
MNXR23949_i | H(+) + NADH(2-) + a trans hex-2-enoyl-[acp] <=> a hexanoyl-[acp] + NAD(+) | intracellular | 1.3.1.9 | - | -
MNXR1516_i: R04049 | H(+) + NADH(2-) + 3-dehydro-2-deoxy-D-gluconate <=> 2-deoxy-D-gluconate + NAD(+) | intracellular | 1.1.1.125 | MetaCyc_GI1P_3004_MONOMER | -
MNXR56671_i: acyl-[acyl-carrier-protein]:NAD+ oxidoreductase | H(+) + NADH(2-) + a trans-2-enoyl-[acyl-carrier protein] <=> NAD(+) + acyl-[acyl-carrier protein] | intracellular | 1.3.1.9 | MetaCyc_GI1P_4234_MONOMER | -
MNXR5458_i: androstan-3alpha,17beta-diol:NAD+ oxidoreductase | H(+) + NADH(2-) + 17beta-hydroxy-5alpha-androstan-3-one <=> androstane-3alpha,17beta-diol + NAD(+) | intracellular | 1.1.1.53 | MetaCyc_GI1P_3561_MONOMER | -
MNXR21665_i | H(+) + NADH(2-) + 5-chloro-5-deoxy-D-ribono-γ-lactone <=> 5-chloro-5-deoxy-D-ribose + NAD(+) | intracellular | - | - | -
MNXR21668_i | 5-chloro-5-deoxy-D-ribose + phosphate <=> 5-chloro-5-deoxyribose 1-phosphate + H2O | intracellular | 3.1.3.- | - | -
MNXR21667_i | 5'-chloro-5'-deoxyadenosine + phosphate <=> 5-chloro-5-deoxyribose 1-phosphate + adenine | intracellular | 2.4.2.1 | MetaCyc_GI1P_5780_MONOMER | -
MNXR20082_i | H2O + adenosine <=> adenine + aldehydo-D-ribose | intracellular | 3.2.2.7 | - | -
MNXR24255_i | beta-D-ribose <=> aldehydo-D-ribose | intracellular | - | - | -
MNXR20463_i | H2O + inosine <=> aldehydo-D-ribose + hypoxanthine | intracellular | 3.2.2.2 | - | -
MNXR5507_i | H2O + cytidine <=> aldehydo-D-ribose + cytosine | intracellular | 3.2.2.- | - | -
MNXR6175_i | H2O + uridine <=> uracil + aldehydo-D-ribose | intracellular | 3.2.2.3 | - | -
MNXR24171_i | H2O + xanthosine <=> aldehydo-D-ribose + 9H-xanthine | intracellular | 3.2.2.1 | MetaCyc_GI1P_1820_MONOMER | -
MNXR37246_i | H2O + purine ribonucleoside <=> aldehydo-D-ribose + purine nucleobase | intracellular | 3.2.2.1 | MetaCyc_GI1P_1820_MONOMER | -
MNXR24172_i | H2O + guanosine <=> aldehydo-D-ribose + guanine | intracellular | 3.2.2.1 | - | -
RXN-14029 | a purine 2'-deoxyribonucleoside: + phosphate <=> purine nucleobase + 2-deoxy-alpha-D-ribose 1-phosphate(2-) | intracellular | - | MetaCyc_GI1P_5780_MONOMER | -
MNXR37237_i | purine ribonucleoside + phosphate <=> alpha-D-ribose 1-phosphate(2-) + purine nucleobase | intracellular | 2.4.2.1 | MetaCyc_GI1P_5780_MONOMER | -
MNXR37677_i | purine ribonucleoside + arsenate(2-) <=> ribose-1-arsenate + purine nucleobase | intracellular | 2.4.2.1 | MetaCyc_GI1P_5780_MONOMER | -
MNXR24137_i | uracil + an AP(apurinic or apyrimidinic) site created by glycosylic bond cleavage <=> a DNA with uracil | intracellular | 3.2.2.27 | MetaCyc_GI1P_5261_MONOMER | -
MNXR21687_i | 5'-deoxy-5'-fluoroadenosine + phosphate <=> 5-fluoro-5-deoxy-D-ribose-1-phosphate + adenine | intracellular | 2.4.2.1 | MetaCyc_GI1P_5780_MONOMER | -
MNXR21688_i | 5-fluoro-5-deoxy-D-ribose-1-phosphate <=> 5-fluoro-5-deoxy-d-ribulose-1-phosphate | intracellular | 5.3.1.- | - | -
MNXR21689_i | fluoroacetaldehyde + glycerone phosphate <=> 5-fluoro-5-deoxy-d-ribulose-1-phosphate | intracellular | - | - | -
RXN-13872 | NAD(+) <=> cyclic ADP-ribose: C15H20N5O13P2 + nicotinamide | intracellular | - | - | -
RXN-13873 | cyclic ADP-ribose: C15H20N5O13P2 + H2O <=> ADP-D-ribose + H(+) | intracellular | - | - | -
MNXR8037_i: fluoroacetaldehyde:NAD+ oxidoreductase | H2O + fluoroacetaldehyde + NAD(+) <=> 2 H(+) + NADH(2-) + fluoroacetate | intracellular | 1.2.1.69 | - | -
MNXR23091_i | 2 H2O + L-1-piperideine-6-carboxylate + NAD(+) <=> H(+) + NADH(2-) + L-2-aminoadipate | intracellular | 1.2.1.- | - | -
MNXR22914_i | H(+) + NADH(2-) + 3-methylthiopropanal <=> 3-methylthiopropanol + NAD(+) | intracellular | 1.1.1.1 | MetaCyc_GI1P_1788_MONOMER or MetaCyc_GI1P_2591_MONOMER or MetaCyc_GI1P_2961_MONOMER or MetaCyc_GI1P_3424_MONOMER or MetaCyc_GI1P_5088_MONOMER | -
MNXR1543_i: ATP:2,3-dihydroxybenzoate adenylyltransferase | H(+) + ATP + 2,3-dihydroxybenzoate <=> diphosphate(3-) + 2,3-dihydroxybenzoyl 5'-adenylate(1-) | intracellular | 2.7.7.58 | MetaCyc_GI1P_4071_MONOMER | -
MNXR21147_i | AMP + 2,3-dihydroxybenzoate-VibB <=> 2,3-dihydroxybenzoyl 5'-adenylate(1-) + a VibB aryl-carrier protein | intracellular | - | - | -
MNXR21145_i | 2 H2O + dihydroxyphenyl-5-methyloxazoline-VibF + a VibB aryl-carrier protein <=> L-threonine zwitterion + 2,3-dihydroxybenzoate-VibB + a NRPS VibF | intracellular | - | - | -
MNXR21146_i | bis(3-azaniumylpropyl)azanium + 2,3-dihydroxybenzoate-VibB <=> norspermidine-2,3-dihydroxybenzoate + H2O + a VibB aryl-carrier protein | intracellular | - | - | -
MNXR21148_i | norspermidine-2,3-dihydroxybenzoate + dihydroxyphenyl-5-methyloxazoline-VibF <=> dihydroxyphenyl-5-methyloxazoline-norspermidine-2,3-dihydroxybenzoate + a NRPS VibF | intracellular | - | - | -
MNXR21149_i | vibriobactin + a NRPS VibF <=> dihydroxyphenyl-5-methyloxazoline-norspermidine-2,3-dihydroxybenzoate + dihydroxyphenyl-5-methyloxazoline-VibF | intracellular | - | - | -
MNXR8202_i: fluoroacetaldehyde:L-threonine aldehydetransferase | 4-fluoro-L-threonine zwitterion + acetaldehyde <=> L-threonine zwitterion + fluoroacetaldehyde | intracellular | 2.2.1.8 | - | -
MNXR64146_i | diphosphate(3-) + AMP + a (R)-2-hydroxy straight chain 2,3,4-saturated fatty acyl CoA <=> CoA + ATP + a (R)-2-hydroxy straight chain 2,3,4-saturated fatty acid | intracellular | 6.2.1.- | - | -
MNXR20434_i | ATP + a glutamine synthase <=> diphosphate(3-) + adenylyl-glutamine synthase | intracellular | 2.7.7.42 | MetaCyc_GI1P_4580_MONOMER | -
MNXR61848_i | diphosphate(3-) + AMP + acetoacetyl-CoA <=> CoA + acetoacetate + ATP | intracellular | 6.2.1.16 | MetaCyc_GI1P_991_MONOMER | -